Glycerophospholipid metabolism in Peptostreptococcus stomatis DSM 17678 (part 1 of 2)
Subsystem of Peptostreptococcus_stomatis_DSM_17678 (opencobra/cobratoolbox), a genome-scale metabolic model of Peptostreptococcus stomatis DSM 17678. It holds 176 reactions and 20 genes.

reaction | equation | compartment | EC | gene rule | PMID
AIHPDCOATA: 14-methyl-hexa-decanoyl-ACP[acyl-carrier-protein] transferase | CoA + 14-methyl-hexa-decanoyl-ACP <=> acyl carrier protein + fa12coa,Anteiso-C17:0 CoA Anteisoheptadecanoyl-CoA | cytosol | - | g.2602.peg.1814 | -
2MBCOATA: 2-methylbutanoyl-CoA[acyl-carrier-protein] transferase | 2-methylbutanoyl-CoA(4-) + acyl carrier protein <=> CoA + 2-methylbutanoyl-ACP,2-methylbutyryl-ACP | cytosol | - | g.2602.peg.1814 | -
AIPDCOATA: 12-methyl-tetra-decanoyl-ACP[acyl-carrier-protein] transferase | CoA + 12-methyl-tetra-decanoyl-ACP <=> acyl carrier protein + fa4coa,Anteiso-C15:0 CoA Anteisopentadecanoyl-CoA | cytosol | - | g.2602.peg.1814 | -
IBCOATA: 2-methylpropionyl-CoA[acyl-carrier-protein] transferase | acyl carrier protein + isobutyryl-CoA(4-) <=> CoA + 2-methylpropionyl-ACP,isobutyryl-ACP | cytosol | - | g.2602.peg.1814 | -
IHDCOATA: 14-methyl-pentadecanoyl-ACP[acyl-carrier-protein] transferase | CoA + 14-methyl-pentadecanoyl-ACP <=> acyl carrier protein + fa6coa,Iso-C16:0 CoA Isohexadecanoyl-CoA | cytosol | - | g.2602.peg.1814 | -
IHPDCOATA: 15-methyl-hexa-decanoyl-ACP[acyl-carrier-protein] transferase | CoA + 15-methyl-hexa-decanoyl-ACP <=> acyl carrier protein + fa11coa, Iso-C17:0 CoA Isoheptadecanoyl-CoA | cytosol | - | g.2602.peg.1814 | -
IPDCOATA: 13-methyl-tetra-decanoyl-ACP[acyl-carrier-protein] transferase | CoA + 13-methyl-tetra-decanoyl-ACP <=> acyl carrier protein + fa3coa,Iso-C15:0 CoA Isopentadecanoyl-CoA | cytosol | - | g.2602.peg.1814 | -
ITDCOATA: 12-methyl-tridecanoyl-ACP[acyl-carrier-protein] transferase | CoA + 12-methyl-tridecanoyl-ACP <=> acyl carrier protein + fa1coa,Iso-C14:0 CoA Isotetradecanoyl-CoA | cytosol | - | g.2602.peg.1814 | -
IVCOATA: 3-methylbutanoyl-CoA[acyl-carrier-protein] transferase | acyl carrier protein + Isovaleryl-CoA <=> CoA + 3-methylbutanoyl-ACP,isovaleryl-ACP | cytosol | - | g.2602.peg.1814 | -
PMTCOATA: hexadecanoyl-ACP[acyl-carrier-protein] transferase | CoA + Palmitoyl-ACP (n-C16:0ACP) <=> acyl carrier protein + Palmitoyl-CoA (n-C16:0CoA) | cytosol | - | g.2602.peg.1814 | -
STCOATA: stearyl-ACP[acyl-carrier-protein] transferase | CoA + Octadecanoyl-ACP (n-C18:0ACP) <=> acyl carrier protein + Stearoyl-CoA (n-C18:0CoA) | cytosol | - | g.2602.peg.1814 | -
TDCOATA: tetradecanoyl-ACP[acyl-carrier-protein] transferase | CoA + Myristoyl-ACP (n-C14:0ACP) <=> acyl carrier protein + Tetradecanoyl-CoA (n-C14:0CoA) | cytosol | - | g.2602.peg.1814 | -
ACOAAGPAT140: myristoyl-1-acylglycerol-3-phosphate O-acyltransferase | 1-tetradecanoyl-sn-glycerol 3-phosphate + Tetradecanoyl-CoA (n-C14:0CoA) => CoA + 1,2-ditetradecanoyl-sn-glycerol 3-phosphate | cytosol | - | g.2602.peg.1312 | -
DASYN140: CDP-diacylglycerol synthetase (n-C14:0) | H+ + 1,2-ditetradecanoyl-sn-glycerol 3-phosphate + CTP => Diphosphate + CDP-1,2-ditetradecanoylglycerol | cytosol | 2.7.7.41 | g.2602.peg.997 | -
PGSA140: Phosphatidylglycerol synthase (n-C14:0) | CDP-1,2-ditetradecanoylglycerol + Glycerol 3-phosphate => H+ + CMP + Phosphatidylglycerophosphate (ditetradecanoyl, n-C14:0) | cytosol | - | g.2602.peg.765 | -
PGPP140: phosphatidylglycerol phosphate phosphatase (n-C14:0) | H2O + Phosphatidylglycerophosphate (ditetradecanoyl, n-C14:0) => phosphate + Phosphatidylglycerol (ditetradecanoyl, n-C14:0) | cytosol | - | g.2602.peg.1734 | -
CLPNS140: myristoyl-cardiolipin synthase | 2 Phosphatidylglycerol (ditetradecanoyl, n-C14:0) <=> Glycerol + cardiolipin (tetratetradecanoyl, n-C14:0) | cytosol | - | g.2602.peg.1444 or g.2602.peg.1357 | -
CLPNS160: palmitoyl-cardiolipin synthase | 2 Phosphatidylglycerol (dihexadecanoyl, n-C16:0) <=> Glycerol + cardiolipin (tetrahexadecanoyl, n-C16:0) | cytosol | - | g.2602.peg.1357 or g.2602.peg.1444 | -
CLPNS180: stearoyl-cardiolipin synthase | 2 Phosphatidylglycerol (dioctadecanoyl, n-C18:0) <=> Glycerol + cardiolipin (tetraoctadecanoyl, n-C18:0) | cytosol | - | g.2602.peg.1357 or g.2602.peg.1444 | -
CLPNSAI15: anteisopentadecanoyl-cardiolipin synthase | 2 Phosphatidylglycerol (12-methyl-tetradecanoyl, anteiso-C15) <=> Glycerol + cardiolipin (12-methyl-tetradecanoyl, anteiso-C15) | cytosol | - | g.2602.peg.1357 or g.2602.peg.1444 | -
CLPNSAI17: anteisoheptadecanoyl-cardiolipin synthase | 2 Phosphatidylglycerol (14-methyl-hexadecanoyl, anteiso-C17) <=> Glycerol + cardiolipin (14-methyl-hexadecanoyl, anteiso-C17) | cytosol | - | g.2602.peg.1357 or g.2602.peg.1444 | -
CLPNSI14: isotetradecanoyl-cardiolipin synthase | 2 Phosphatidylglycerol (12-methyltridecanoyl, iso-C14) <=> Glycerol + cardiolipin (12-methyl-tridecanoyl, iso-C14) | cytosol | - | g.2602.peg.1444 or g.2602.peg.1357 | -
CLPNSI15: isopentadecanoyl-cardiolipin synthase | 2 Phosphatidylglycerol (13-methyltetradecanoyl, iso-C15) <=> Glycerol + cardiolipin (13-methyl-tetradecanoyl, iso-C15) | cytosol | - | g.2602.peg.1357 or g.2602.peg.1444 | -
CLPNSI16: isohexadecanoyl-cardiolipin synthase | 2 Phosphatidylglycerol (14-methylpentadecanoyl, iso-C16) <=> Glycerol + cardiolipin (14-methyl-pentadecanoyl, iso-C16) | cytosol | - | g.2602.peg.1357 or g.2602.peg.1444 | -
CLPNSI17: isoheptadecanoyl-cardiolipin synthase | 2 Phosphatidylglycerol (15-methyl-hexadecanoyl, iso-C17) <=> Glycerol + cardiolipin (15-methyl-hexadecanoyl, iso-C17) | cytosol | - | g.2602.peg.1444 or g.2602.peg.1357 | -
GLYCDx: Glycerol dehydrogenase | NAD+ + Glycerol => H+ + NADH + glycerone | cytosol | 1.1.1.6 | g.2602.peg.354 or g.2602.peg.354 | -
DHAK: dihydroxyacetone kinase | ATP + glycerone => H+ + ADP + Dihydroxyacetone phosphate | cytosol | 2.7.1.29 | g.2602.peg.663 | -
G3PD1: glycerol-3-phosphate dehydrogenase (NAD) | NAD+ + Glycerol 3-phosphate <=> H+ + NADH + Dihydroxyacetone phosphate | cytosol | 1.1.1.8, 1.1.1.94 | g.2602.peg.67 or g.2602.peg.67 | -
G3PD2: glycerol-3-phosphate dehydrogenase (NADP) | NADP+ + Glycerol 3-phosphate <=> H+ + NADPH + Dihydroxyacetone phosphate | cytosol | 1.1.1.94 | g.2602.peg.67 or g.2602.peg.67 | -
GLYK: glycerol kinase | ATP + Glycerol => H+ + ADP + Glycerol 3-phosphate | cytosol | 2.7.1.30 | g.2602.peg.708 | -
G3PAT120: glycerol-3-phosphate acyltransferase (C12:0) | Dodecanoyl-ACP (n-C12:0ACP) + Glycerol 3-phosphate => acyl carrier protein + 1-acyl-sn-glycerol 3-phosphate(2-) | cytosol | 2.3.1.15 | g.2602.peg.736 and g.2602.peg.345 | -
AGPAT120: 1-tetradecanoyl-sn-glycerol 3-phosphate O-acyltransferase (n-C12:0) | Dodecanoyl-ACP (n-C12:0ACP) + 1-acyl-sn-glycerol 3-phosphate(2-) => acyl carrier protein + 1,2-didodecanoyl-sn-glycerol 3-phosphate | cytosol | 2.3.1.51 | g.2602.peg.1312 | -
DASYN120: CDP-diacylglycerol synthetase (n-C12:0) | H+ + CTP + 1,2-didodecanoyl-sn-glycerol 3-phosphate => Diphosphate + CDP-1,2-didodecanoylglycerol | cytosol | 2.7.7.41 | g.2602.peg.997 | -
PGSA120: Phosphatidylglycerol synthase (n-C12:0) | CDP-1,2-didodecanoylglycerol + Glycerol 3-phosphate => H+ + CMP + Phosphatidylglycerophosphate (didodecanoyl, n-C12:0) | cytosol | 2.7.8.5 | g.2602.peg.765 | -
PGPP120: phosphatidylglycerol phosphate phosphatase (n-C14:0) | H2O + Phosphatidylglycerophosphate (didodecanoyl, n-C12:0) => phosphate + Phosphatidylglycerol (didodecanoyl, n-C12:0) | cytosol | 3.1.3.27 | g.2602.peg.1734 | -
PSSA120: Phosphatidylserine syntase (n-C12:0) | L-serine + CDP-1,2-didodecanoylglycerol => H+ + CMP + phosphatidylserine (didodecanoyl, n-C12:0) | cytosol | 2.7.8.8 | - | -
PSD120: Phosphatidylserine decarboxylase (n-C12:0) | H+ + phosphatidylserine (didodecanoyl, n-C12:0) => CO2 + phosphatidylethanolamine (didodecanoyl, n-C12:0) | cytosol | 4.1.1.65 | - | -
LPLIPAL1A120: Lysophospholipase L1 (2-acylglycerophosphotidate, n-C12:0) | H2O + 1-acyl-sn-glycerol 3-phosphate(2-) => H+ + laurate + Glycerol 3-phosphate | cytosol | - | g.2602.peg.1261 | -
G3PAT140: glycerol-3-phosphate acyltransferase (C14:0) | Myristoyl-ACP (n-C14:0ACP) + Glycerol 3-phosphate => acyl carrier protein + 1-tetradecanoyl-sn-glycerol 3-phosphate | cytosol | 2.3.1.15 | g.2602.peg.736 and g.2602.peg.345 | -
AGPAT140: 1-tetradecanoyl-sn-glycerol 3-phosphate O-acyltransferase (n-C14:0) | Myristoyl-ACP (n-C14:0ACP) + 1-tetradecanoyl-sn-glycerol 3-phosphate => acyl carrier protein + 1,2-ditetradecanoyl-sn-glycerol 3-phosphate | cytosol | 2.3.1.51 | g.2602.peg.1312 | -
LPLIPAL1A140: Lysophospholipase L1 (2-acylglycerophosphotidate, n-C14:0) | H2O + 1-tetradecanoyl-sn-glycerol 3-phosphate => H+ + Glycerol 3-phosphate + tetradecanoate (n-C14:0) | cytosol | - | g.2602.peg.1261 | -
G3PAT141: glycerol-3-phosphate acyltransferase (C14:1) | cis-tetradec-7-enoyl-[acyl-carrier protein] (n-C14:1) + Glycerol 3-phosphate => acyl carrier protein + 1-tetradec-7-enoyl-sn-glycerol 3-phosphate | cytosol | 2.3.1.15 | g.2602.peg.345 and g.2602.peg.736 | -
AGPAT141: 1-tetradec-7-enoyl-sn-glycerol 3-phosphate O-acyltransferase (n-C14:1) | cis-tetradec-7-enoyl-[acyl-carrier protein] (n-C14:1) + 1-tetradec-7-enoyl-sn-glycerol 3-phosphate => acyl carrier protein + 1,2-ditetradec-7-enoyl-sn-glycerol 3-phosphate | cytosol | 2.3.1.51 | g.2602.peg.1312 | -
DASYN141: CDP-diacylglycerol synthetase (n-C14:1) | H+ + CTP + 1,2-ditetradec-7-enoyl-sn-glycerol 3-phosphate => Diphosphate + CDP-1,2-ditetradec-7-enoylglycerol | cytosol | 2.7.7.41 | g.2602.peg.997 | -
PGSA141: Phosphatidylglycerol synthase (n-C14:1) | CDP-1,2-ditetradec-7-enoylglycerol + Glycerol 3-phosphate => H+ + CMP + Phosphatidylglycerophosphate (ditetradec-7-enoyl, n-C14:1) | cytosol | - | g.2602.peg.765 | -
PGPP141: phosphatidylglycerol phosphate phosphatase (n-C14:1) | H2O + Phosphatidylglycerophosphate (ditetradec-7-enoyl, n-C14:1) => phosphate + Phosphatidylglycerol (ditetradec-7-enoyl, n-C14:1) | cytosol | - | g.2602.peg.1734 | -
LPLIPAL1A141: Lysophospholipase L1 (2-acylglycerophosphotidate, n-C14:1) | H2O + 1-tetradec-7-enoyl-sn-glycerol 3-phosphate => H+ + Glycerol 3-phosphate + tetradecenoate (n-C14:1) | cytosol | - | g.2602.peg.1261 | -
G3PAT160: glycerol-3-phosphate acyltransferase (C16:0) | Palmitoyl-ACP (n-C16:0ACP) + Glycerol 3-phosphate => acyl carrier protein + 1-hexadecanoyl-sn-glycerol 3-phosphate | cytosol | 2.3.1.15 | g.2602.peg.345 and g.2602.peg.736 | -
ACOAAGPAT160: palmitoyl-1-acylglycerol-3-phosphate O-acyltransferase | Palmitoyl-CoA (n-C16:0CoA) + 1-hexadecanoyl-sn-glycerol 3-phosphate => CoA + 1,2-dihexadecanoyl-sn-glycerol 3-phosphate | cytosol | - | g.2602.peg.1312 | -
DASYN160: CDP-diacylglycerol synthetase (n-C16:0) | H+ + 1,2-dihexadecanoyl-sn-glycerol 3-phosphate + CTP => Diphosphate + CDP-1,2-dihexadecanoylglycerol | cytosol | 2.7.7.41 | g.2602.peg.997 | -
PGSA160: Phosphatidylglycerol synthase (n-C16:0) | CDP-1,2-dihexadecanoylglycerol + Glycerol 3-phosphate => H+ + CMP + Phosphatidylglycerophosphate (dihexadecanoyl, n-C16:0) | cytosol | 2.7.8.5 | g.2602.peg.765 | -
PGPP160: phosphatidylglycerol phosphate phosphatase (n-C16:0) | H2O + Phosphatidylglycerophosphate (dihexadecanoyl, n-C16:0) => phosphate + Phosphatidylglycerol (dihexadecanoyl, n-C16:0) | cytosol | 3.1.3.27 | g.2602.peg.1734 | -
PSSA160: Phosphatidylserine syntase (n-C16:0) | L-serine + CDP-1,2-dihexadecanoylglycerol => H+ + CMP + phosphatidylserine (dihexadecanoyl, n-C16:0) | cytosol | 2.7.8.8 | - | -
PSD160: Phosphatidylserine decarboxylase (n-C16:0) | H+ + phosphatidylserine (dihexadecanoyl, n-C16:0) => CO2 + phosphatidylethanolamine (dihexadecanoyl, n-C16:0) | cytosol | 4.1.1.65 | - | -
AGPAT160: 1-hexadecanoyl-sn-glycerol 3-phosphate O-acyltransferase (n-C16:0) | Palmitoyl-ACP (n-C16:0ACP) + 1-hexadecanoyl-sn-glycerol 3-phosphate => acyl carrier protein + 1,2-dihexadecanoyl-sn-glycerol 3-phosphate | cytosol | 2.3.1.51 | g.2602.peg.1312 | -
LPLIPAL1A160: Lysophospholipase L1 (2-acylglycerophosphotidate, n-C16:0) | H2O + 1-hexadecanoyl-sn-glycerol 3-phosphate => H+ + Glycerol 3-phosphate + Hexadecanoate (n-C16:0) | cytosol | - | g.2602.peg.1261 | -
G3PAT161: glycerol-3-phosphate acyltransferase (C16:1) | cis-hexadec-9-enoyl-[acyl-carrier protein] (n-C16:1) + Glycerol 3-phosphate => acyl carrier protein + 1-hexadec-9-enoyl-sn-glycerol 3-phosphate | cytosol | 2.3.1.15 | g.2602.peg.736 and g.2602.peg.345 | -
AGPAT161: 1-hexadec-7-enoyl-sn-glycerol 3-phosphate O-acyltransferase (n-C16:1) | cis-hexadec-9-enoyl-[acyl-carrier protein] (n-C16:1) + 1-hexadec-9-enoyl-sn-glycerol 3-phosphate => acyl carrier protein + 1,2-dihexadec-9-enoyl-sn-glycerol 3-phosphate | cytosol | 2.3.1.51 | g.2602.peg.1312 | -
DASYN161: CDP-diacylglycerol synthetase (n-C16:1) | H+ + CTP + 1,2-dihexadec-9-enoyl-sn-glycerol 3-phosphate => Diphosphate + CDP-1,2-dihexadec-9-enoylglycerol | cytosol | 2.7.7.41 | g.2602.peg.997 | -
PGSA161: Phosphatidylglycerol synthase (n-C16:1) | CDP-1,2-dihexadec-9-enoylglycerol + Glycerol 3-phosphate => H+ + CMP + Phosphatidylglycerophosphate (dihexadec-9-enoyl, n-C16:1) | cytosol | 2.7.8.5 | g.2602.peg.765 | -
PGPP161: phosphatidylglycerol phosphate phosphatase (n-C16:1) | H2O + Phosphatidylglycerophosphate (dihexadec-9-enoyl, n-C16:1) => phosphate + Phosphatidylglycerol (dihexadec-9-enoyl, n-C16:1) | cytosol | 3.1.3.27 | g.2602.peg.1734 | -
LPLIPAL1A161: Lysophospholipase L1 (2-acylglycerophosphotidate, n-C16:1) | H2O + 1-hexadec-9-enoyl-sn-glycerol 3-phosphate => H+ + Glycerol 3-phosphate + Hexadecenoate (n-C16:1) | cytosol | - | g.2602.peg.1261 | -
G3PAT180: glycerol-3-phosphate acyltransferase (C18:0) | Octadecanoyl-ACP (n-C18:0ACP) + Glycerol 3-phosphate => acyl carrier protein + 1-octadecanoyl-sn-glycerol 3-phosphate | cytosol | 2.3.1.15 | g.2602.peg.345 and g.2602.peg.736 | -
ACOAAGPAT180: stearoyl-1-acylglycerol-3-phosphate O-acyltransferase | Stearoyl-CoA (n-C18:0CoA) + 1-octadecanoyl-sn-glycerol 3-phosphate => CoA + 1,2-dioctadecanoyl-sn-glycerol 3-phosphate | cytosol | - | g.2602.peg.1312 | -
DASYN180: CDP-diacylglycerol synthetase (n-C18:0) | H+ + 1,2-dioctadecanoyl-sn-glycerol 3-phosphate + CTP => Diphosphate + CDP-1,2-dioctadecanoylglycerol | cytosol | 2.7.7.41 | g.2602.peg.997 | -
PGSA180: Phosphatidylglycerol synthase (n-C18:0) | CDP-1,2-dioctadecanoylglycerol + Glycerol 3-phosphate => H+ + CMP + Phosphatidylglycerophosphate (dioctadecanoyl, n-C18:0) | cytosol | 2.7.8.5 | g.2602.peg.765 | -
PGPP180: phosphatidylglycerol phosphate phosphatase (n-C18:0) | H2O + Phosphatidylglycerophosphate (dioctadecanoyl, n-C18:0) => phosphate + Phosphatidylglycerol (dioctadecanoyl, n-C18:0) | cytosol | 3.1.3.27 | g.2602.peg.1734 | -
PSSA180: Phosphatidylserine syntase (n-C18:0) | L-serine + CDP-1,2-dioctadecanoylglycerol => H+ + CMP + phosphatidylserine (dioctadecanoyl, n-C18:0) | cytosol | 2.7.8.8 | - | -
PSD180: Phosphatidylserine decarboxylase (n-C18:0) | H+ + phosphatidylserine (dioctadecanoyl, n-C18:0) => CO2 + phosphatidylethanolamine (dioctadecanoyl, n-C18:0) | cytosol | 4.1.1.65 | - | -
PAPA180: Phosphatidate phosphatase (n-C18:0) | H2O + 1,2-dioctadecanoyl-sn-glycerol 3-phosphate => 1,2-Diacyl-sn-glycerol (dioctadecanoyl, n-C18:0) + phosphate | cytosol | - | - | -
DAGK180: diacylglycerol kinase (n-C18:0) | 1,2-Diacyl-sn-glycerol (dioctadecanoyl, n-C18:0) + ATP => H+ + ADP + 1,2-dioctadecanoyl-sn-glycerol 3-phosphate | cytosol | - | g.2602.peg.1706 | -
AGPAT180: 1-octadecanoyl-sn-glycerol 3-phosphate O-acyltransferase (n-C18:0) | Octadecanoyl-ACP (n-C18:0ACP) + 1-octadecanoyl-sn-glycerol 3-phosphate => acyl carrier protein + 1,2-dioctadecanoyl-sn-glycerol 3-phosphate | cytosol | 2.3.1.51 | g.2602.peg.1312 | -
LPLIPAL1A180: Lysophospholipase L1 (2-acylglycerophosphotidate, n-C18:0) | H2O + 1-octadecanoyl-sn-glycerol 3-phosphate => H+ + octadecanoate (n-C18:0) + Glycerol 3-phosphate | cytosol | - | g.2602.peg.1261 | -
G3PAT181: glycerol-3-phosphate acyltransferase (C18:1) | cis-octadec-11-enoyl-[acyl-carrier protein] (n-C18:1) + Glycerol 3-phosphate => acyl carrier protein + 1-octadec-11-enoyl-sn-glycerol 3-phosphate | cytosol | 2.3.1.15 | g.2602.peg.345 and g.2602.peg.736 | -
AGPAT181: 1-octadec-7-enoyl-sn-glycerol 3-phosphate O-acyltransferase (n-C18:1) | 1-octadec-11-enoyl-sn-glycerol 3-phosphate + cis-octadec-11-enoyl-[acyl-carrier protein] (n-C18:1) => acyl carrier protein + 1,2-dioctadec-11-enoyl-sn-glycerol 3-phosphate | cytosol | 2.3.1.51 | g.2602.peg.1312 | -
DASYN181: CDP-diacylglycerol synthetase (n-C18:1) | H+ + CTP + 1,2-dioctadec-11-enoyl-sn-glycerol 3-phosphate => Diphosphate + CDP-1,2-dioctadec-11-enoylglycerol | cytosol | 2.7.7.41 | g.2602.peg.997 | -
PGSA181: Phosphatidylglycerol synthase (n-C18:1) | CDP-1,2-dioctadec-11-enoylglycerol + Glycerol 3-phosphate => H+ + CMP + Phosphatidylglycerophosphate (dioctadec-11-enoyl, n-C18:1) | cytosol | 2.7.8.5 | g.2602.peg.765 | -
PGPP181: phosphatidylglycerol phosphate phosphatase (n-C18:1) | H2O + Phosphatidylglycerophosphate (dioctadec-11-enoyl, n-C18:1) => phosphate + Phosphatidylglycerol (dioctadec-11-enoyl, n-C18:1) | cytosol | 3.1.3.27 | g.2602.peg.1734 | -
PSSA181: Phosphatidylserine syntase (n-C18:1) | L-serine + CDP-1,2-dioctadec-11-enoylglycerol => H+ + CMP + phosphatidylserine (dioctadec-11-enoyl, n-C18:1) | cytosol | 2.7.8.8 | - | -
PSD181: Phosphatidylserine decarboxylase (n-C18:1) | H+ + phosphatidylserine (dioctadec-11-enoyl, n-C18:1) => CO2 + phosphatidylethanolamine (dioctadec-11-enoyl, n-C18:1) | cytosol | 4.1.1.65 | - | -
LPLIPAL1A181: Lysophospholipase L1 (2-acylglycerophosphotidate, n-C18:1) | H2O + 1-octadec-11-enoyl-sn-glycerol 3-phosphate => H+ + Glycerol 3-phosphate + octadecenoate (n-C18:1) | cytosol | - | g.2602.peg.1261 | -
G3PATAI15: anteisopentadecanoyl-glycerol-3-phosphate O-acyltransferase | H+ + fa4coa,Anteiso-C15:0 CoA Anteisopentadecanoyl-CoA + Glycerol 3-phosphate => CoA + 1-anteisopentadecanoyl-sn-glycerol 3-phosphate (12-methyl-tetradecanoyl, anteiso-C15) | cytosol | - | g.2602.peg.736 and g.2602.peg.345 | -
ACOAAGPATAI15: anteisopentadecanoyl-1-acylglycerol-3-phosphate O-acyltransferase | 1-anteisopentadecanoyl-sn-glycerol 3-phosphate (12-methyl-tetradecanoyl, anteiso-C15) + fa4coa,Anteiso-C15:0 CoA Anteisopentadecanoyl-CoA => H+ + CoA + 1,2-dianteisopentadecanoyl-sn-glycerol 3-phosphate (12-methyl-tetradecanoyl, anteiso-C15) | cytosol | - | g.2602.peg.1312 | -
DASYNAI15: anteisopentadecanoyl-phosphatidate cytidylyltransferase | H+ + 1,2-dianteisopentadecanoyl-sn-glycerol 3-phosphate (12-methyl-tetradecanoyl, anteiso-C15) + CTP => Diphosphate + CDP-1,2-dianteisopentadecanoylglycerol (12-methyl-tetradecanoyl, anteiso-C15) | cytosol | - | g.2602.peg.997 | -
PGSAAI15: anteisopentadecanoyl-CDPdiacylglycerolsn-glycerol-3-phosphate 3-phosphatidyltransferase | CDP-1,2-dianteisopentadecanoylglycerol (12-methyl-tetradecanoyl, anteiso-C15) + Glycerol 3-phosphate => H+ + CMP + Phosphatidylglycerophosphate (12-methyl-tetradecanoyl, anteiso-C15) | cytosol | - | g.2602.peg.765 | -
PGPPAI15: anteisopentadecanoyl-Phosphatidylglycerophosphate phosphohydrolase | H2O + Phosphatidylglycerophosphate (12-methyl-tetradecanoyl, anteiso-C15) => phosphate + Phosphatidylglycerol (12-methyl-tetradecanoyl, anteiso-C15) | cytosol | - | g.2602.peg.1734 | -
G3PATAI17: anteisoheptadecanoyl-glycerol-3-phosphate O-acyltransferase | fa12coa,Anteiso-C17:0 CoA Anteisoheptadecanoyl-CoA + Glycerol 3-phosphate => CoA + 1-anteisoheptadecanoyl-sn-glycerol 3-phosphate (14-methyl-hexadecanoyl, anteiso-C17) | cytosol | - | g.2602.peg.345 and g.2602.peg.736 | -
ACOAAGPATAI17: anteisoheptadecanoyl-1-acylglycerol-3-phosphate O-acyltransferase | 1-anteisoheptadecanoyl-sn-glycerol 3-phosphate (14-methyl-hexadecanoyl, anteiso-C17) + fa12coa,Anteiso-C17:0 CoA Anteisoheptadecanoyl-CoA => CoA + 1,2-dianteisoheptadecanoyl-sn-glycerol 3-phosphate (14-methyl-hexadecanoyl, anteiso-C17) | cytosol | - | g.2602.peg.1312 | -
DASYNAI17: anteisoheptadecanoyl-phosphatidate cytidylyltransferase | H+ + 1,2-dianteisoheptadecanoyl-sn-glycerol 3-phosphate (14-methyl-hexadecanoyl, anteiso-C17) + CTP => Diphosphate + CDP-1,2-dianteisoheptadecanoylglycerol (14-methyl-hexadecanoyl, anteiso-C17) | cytosol | - | g.2602.peg.997 | -
PGSAAI17: anteisoheptadecanoyl-CDPdiacylglycerolsn-glycerol-3-phosphate 3-phosphatidyltransferase | CDP-1,2-dianteisoheptadecanoylglycerol (14-methyl-hexadecanoyl, anteiso-C17) + Glycerol 3-phosphate => H+ + CMP + Phosphatidylglycerophosphate (14-methyl-hexadecanoyl, anteiso-C17) | cytosol | - | g.2602.peg.765 | -
PGPPAI17: anteisoheptadecanoyl-Phosphatidylglycerophosphate phosphohydrolase | H2O + Phosphatidylglycerophosphate (14-methyl-hexadecanoyl, anteiso-C17) => phosphate + Phosphatidylglycerol (14-methyl-hexadecanoyl, anteiso-C17) | cytosol | - | g.2602.peg.1734 | -